# Biosynthesis of nucleotide sugars - Azospirillum thiophilum
KEGG pathway ati01250
Organism: Azospirillum thiophilum (Prokaryotes > Bacteria > Alphaproteobacteria > Azospirillum)
The steps and any description are KEGG's general ones. This genome's genes are matched to them by orthology.
Class: Pathway map

UDP-MurNAc biosynthesis, Fru-6P => UDP-MurNAc (module M00995, complete in this genome):
1) D-Fructose 6-phosphate => D-Glucosamine 6-phosphate. L-Glutamine + D-Fructose 6-phosphate <=> L-Glutamate + D-Glucosamine 6-phosphate (R00768, EC 2.6.1.16). Catalysed by glutamine---fructose-6-phosphate transaminase (isomerizing): AL072_21325.
2) D-Glucosamine 6-phosphate => alpha-D-Glucosamine 1-phosphate. alpha-D-Glucosamine 1-phosphate <=> D-Glucosamine 6-phosphate (R02060, EC 5.4.2.10). Catalysed by phosphoglucosamine mutase: AL072_28625.
3) alpha-D-Glucosamine 1-phosphate => N-Acetyl-alpha-D-glucosamine 1-phosphate. Acetyl-CoA + alpha-D-Glucosamine 1-phosphate <=> CoA + N-Acetyl-alpha-D-glucosamine 1-phosphate (R05332, EC 2.3.1.157). Catalysed by bifunctional UDP-N-acetylglucosamine pyrophosphorylase / glucosamine-1-phosphate N-acetyltransferase: glmU (AL072_21330).
4) N-Acetyl-alpha-D-glucosamine 1-phosphate => UDP-N-acetyl-alpha-D-glucosamine. UTP + N-Acetyl-alpha-D-glucosamine 1-phosphate <=> Diphosphate + UDP-N-acetyl-alpha-D-glucosamine (R00416, EC 2.7.7.23). Catalysed by bifunctional UDP-N-acetylglucosamine pyrophosphorylase / glucosamine-1-phosphate N-acetyltransferase: glmU.
5) UDP-N-acetyl-alpha-D-glucosamine => UDP-N-acetyl-3-(1-carboxyvinyl)-D-glucosamine. Phosphoenolpyruvate + UDP-N-acetyl-alpha-D-glucosamine <=> UDP-N-acetyl-3-(1-carboxyvinyl)-D-glucosamine + Orthophosphate (R00660, EC 2.5.1.7). Catalysed by UDP-N-acetylglucosamine 1-carboxyvinyltransferase: AL072_07940.
6) UDP-N-acetyl-3-(1-carboxyvinyl)-D-glucosamine => UDP-N-acetylmuramate. UDP-N-acetylmuramate + NAD+ <=> UDP-N-acetyl-3-(1-carboxyvinyl)-D-glucosamine + NADH + H+ (R03191, EC 1.3.1.98). Catalysed by UDP-N-acetylmuramate dehydrogenase: AL072_08505. Alternatively: UDP-N-acetylmuramate + NADP+ <=> UDP-N-acetyl-3-(1-carboxyvinyl)-D-glucosamine + NADPH + H+ (R03192, EC 1.3.1.98). Catalysed by UDP-N-acetylmuramate dehydrogenase: AL072_08505.

GDP-D-Rha4N biosynthesis, Fru-6P => GDP-D-Rha4N (module M01006, complete in this genome):
1) D-Fructose 6-phosphate <=> D-Mannose 6-phosphate. D-Mannose 6-phosphate <=> D-Fructose 6-phosphate (R00772, EC 5.3.1.8). Catalysed by mannose-1-phosphate guanylyltransferase / mannose-6-phosphate isomerase: cpsB (AL072_32385).
2) D-Mannose 6-phosphate <=> D-Mannose 1-phosphate (R01818, EC 5.4.2.8). Catalysed by phosphomannomutase: AL072_23700.
3) D-Mannose 1-phosphate => GDP-mannose. GTP + D-Mannose 1-phosphate <=> Diphosphate + GDP-mannose (R00885, EC 2.7.7.13). Catalysed by mannose-1-phosphate guanylyltransferase / mannose-6-phosphate isomerase: cpsB.
4) GDP-mannose => GDP-4-dehydro-6-deoxy-D-mannose. GDP-mannose <=> GDP-4-dehydro-6-deoxy-D-mannose + H2O (R00888, EC 4.2.1.47). Catalysed by GDPmannose 4,6-dehydratase: AL072_31675, AL072_31680.
5) GDP-4-dehydro-6-deoxy-D-mannose => GDP-4-amino-4,6-dideoxy-alpha-D-mannose. GDP-4-amino-4,6-dideoxy-alpha-D-mannose + 2-Oxoglutarate <=> GDP-4-dehydro-6-deoxy-D-mannose + L-Glutamate (R10460, EC 2.6.1.102). Catalysed by perosamine synthetase: AL072_07680.

dTDP-L-Rha biosynthesis, Glc-1P => dTDP-L-Rha (module M00793, complete in this genome):
1) D-Glucose 1-phosphate => dTDP-glucose. dTTP + D-Glucose 1-phosphate <=> Diphosphate + dTDP-glucose (R02328, EC 2.7.7.24). Catalysed by glucose-1-phosphate thymidylyltransferase: AL072_32435.
2) dTDP-glucose => dTDP-4-oxo-6-deoxy-D-glucose. dTDP-glucose <=> dTDP-4-oxo-6-deoxy-D-glucose + H2O (R06513, EC 4.2.1.46). Catalysed by dTDP-glucose 4,6-dehydratase: AL072_32445.
3) dTDP-4-oxo-6-deoxy-D-glucose <=> dTDP-4-dehydro-beta-L-rhamnose (R06514, EC 5.1.3.13). Catalysed by dTDP-4-dehydrorhamnose 3,5-epimerase: AL072_32450.
4) dTDP-4-dehydro-beta-L-rhamnose => dTDP-L-rhamnose. dTDP-L-rhamnose + NADP+ <=> dTDP-4-dehydro-beta-L-rhamnose + NADPH + H+ (R02777, EC 1.1.1.133). Catalysed by dTDP-4-dehydrorhamnose reductase: AL072_32440.

UDP-GlcA/GalA biosynthesis, UDP-Glc => UDP-GlcA => UDP-GalA (module M00999, complete in this genome):
1) UDP-glucose => UDP-glucuronate. UDP-glucose + H2O + 2 NAD+ <=> UDP-glucuronate + 2 NADH + 2 H+ (R00286, EC 1.1.1.22). Catalysed by UDPglucose 6-dehydrogenase: AL072_23695, AL072_32425.
2) UDP-glucuronate <=> UDP-D-galacturonate (R01385, EC 5.1.3.6). Catalysed by UDP-glucuronate 4-epimerase: AL072_07920.

ADP-LDmanHep biosynthesis, sedoheptulose-7P => ADP-LDmanHep (module M00064, partly present):
1) Sedoheptulose 7-phosphate <=> D-glycero-beta-D-manno-Heptose 7-phosphate (R05645, EC 5.3.1.28). Catalysed by D-sedoheptulose 7-phosphate isomerase: AL072_31915.
2) D-glycero-beta-D-manno-Heptose 7-phosphate => D-glycero-beta-D-manno-Heptose 1,7-bisphosphate. ATP + D-glycero-beta-D-manno-Heptose 7-phosphate <=> ADP + D-glycero-beta-D-manno-Heptose 1,7-bisphosphate (R05646, EC 2.7.1.167). Catalysed by D-beta-D-heptose 7-phosphate kinase / D-beta-D-heptose 1-phosphate adenosyltransferase: AL072_01975.
3) D-glycero-beta-D-manno-Heptose 1,7-bisphosphate => D-glycero-beta-D-manno-Heptose 1-phosphate. Reaction R05647. No gene is listed for this step.
4) D-glycero-beta-D-manno-Heptose 1-phosphate => ADP-D-glycero-beta-D-manno-heptose. ATP + D-glycero-beta-D-manno-Heptose 1-phosphate <=> Diphosphate + ADP-D-glycero-beta-D-manno-heptose (R05644, EC 2.7.7.70). Catalysed by D-beta-D-heptose 7-phosphate kinase / D-beta-D-heptose 1-phosphate adenosyltransferase: AL072_01975.
5) ADP-D-glycero-beta-D-manno-heptose <=> ADP-L-glycero-beta-D-manno-heptose (R05176, EC 5.1.3.20). Catalysed by ADP-L-glycero-D-manno-heptose 6-epimerase: AL072_07815.

CMP-KDO biosynthesis, ribulose-5P => CMP-KDO (module M00063, partly present):
1) D-Ribulose 5-phosphate => D-Arabinose 5-phosphate. D-Arabinose 5-phosphate <=> D-Ribulose 5-phosphate (R01530, EC 5.3.1.13). Catalysed by arabinose-5-phosphate isomerase: AL072_03610.
2) D-Arabinose 5-phosphate => 3-Deoxy-D-manno-octulosonate 8-phosphate. 3-Deoxy-D-manno-octulosonate 8-phosphate + Orthophosphate <=> Phosphoenolpyruvate + D-Arabinose 5-phosphate + H2O (R03254, EC 2.5.1.55). Catalysed by 2-dehydro-3-deoxyphosphooctonate aldolase (KDO 8-P synthase): AL072_12870.
3) 3-Deoxy-D-manno-octulosonate 8-phosphate => 3-Deoxy-D-manno-octulosonate. Reaction R03350. No gene is listed for this step.
4) 3-Deoxy-D-manno-octulosonate => CMP-3-deoxy-D-manno-octulosonate. CTP + 3-Deoxy-D-manno-octulosonate <=> Diphosphate + CMP-3-deoxy-D-manno-octulosonate (R03351, EC 2.7.7.38). Catalysed by 3-deoxy-manno-octulosonate cytidylyltransferase (CMP-KDO synthetase): AL072_06175.

UDP-MurNAc biosynthesis, anhMurNAc => UDP-MurNAc (module M00996, partly present):
1) 1,6-Anhydro-N-acetyl-beta-muramate => N-Acetylmuramic acid 6-phosphate. ATP + 1,6-Anhydro-N-acetyl-beta-muramate + H2O <=> ADP + N-Acetylmuramic acid 6-phosphate (R12755, EC 2.7.1.170). Catalysed by anhydro-N-acetylmuramic acid kinase: AL072_07030.
2) N-Acetylmuramic acid 6-phosphate => N-Acetylmuramate. Reaction R11785. No gene is listed for this step.
3) N-Acetylmuramate => N-Acetylmuramic acid alpha-1-phosphate. N-Acetylmuramate + ATP <=> N-Acetylmuramic acid alpha-1-phosphate + ADP (R11024, EC 2.7.1.221). Catalysed by N-acetylmuramate 1-kinase: AL072_05175.
4) N-Acetylmuramic acid alpha-1-phosphate => UDP-N-acetylmuramate. N-Acetylmuramic acid alpha-1-phosphate + UTP <=> UDP-N-acetylmuramate + Diphosphate (R11025, EC 2.7.7.99). Catalysed by N-acetyl-alpha-D-muramate 1-phosphate uridylyltransferase: AL072_05170.

UDP-Glc biosynthesis, Glc => UDP-Glc (module M00549, partly present):
1) alpha-D-Glucose => alpha-D-Glucose 6-phosphate. ATP + alpha-D-Glucose <=> ADP + alpha-D-Glucose 6-phosphate (R01786, EC 2.7.1.2). Catalysed by glucokinase: AL072_02690.
2) alpha-D-Glucose 6-phosphate => D-Glucose 1-phosphate. Reaction R00959. No gene is listed for this step.
3) D-Glucose 1-phosphate => UDP-glucose. UTP + D-Glucose 1-phosphate <=> Diphosphate + UDP-glucose (R00289, EC 2.7.7.9). Catalysed by UTP--glucose-1-phosphate uridylyltransferase: AL072_23690.

GDP-DDmanHep biosynthesis, sedoheptulose-7P => GDP-DDmanHep (module M01028, partly present):
1) Sedoheptulose 7-phosphate <=> D-glycero-alpha-D-manno-Heptose 7-phosphate (R09769, EC 5.3.1.28). Catalysed by D-sedoheptulose 7-phosphate isomerase: AL072_31915.
2) D-glycero-alpha-D-manno-Heptose 7-phosphate => D-glycero-alpha-D-manno-Heptose 1,7-bisphosphate. D-glycero-alpha-D-manno-Heptose 7-phosphate + ATP <=> D-glycero-alpha-D-manno-Heptose 1,7-bisphosphate + ADP (R09770, EC 2.7.1.168). Catalysed by D-glycero-alpha-D-manno-heptose-7-phosphate kinase: AL072_31755.
3) D-glycero-alpha-D-manno-Heptose 1,7-bisphosphate => D-glycero-alpha-D-manno-Heptose 1-phosphate. Reaction R09771. No gene is listed for this step.
4) D-glycero-alpha-D-manno-Heptose 1-phosphate => GDP-D-glycero-alpha-D-manno-heptose. Reaction R09772. No gene is listed for this step.

UDP-QuiNAc biosynthesis, UDP-GlcNAc => UDP-QuiNAc (module M01009, partly present):
1) UDP-N-acetyl-alpha-D-glucosamine => UDP-2-acetamido-4-dehydro-2,6-dideoxyglucose. Reaction R10266. No gene is listed for this step.
2) UDP-2-acetamido-4-dehydro-2,6-dideoxyglucose => UDP-2-acetamido-2,6-dideoxy-alpha-D-glucose. UDP-2-acetamido-4-dehydro-2,6-dideoxyglucose + NADPH + H+ <=> UDP-2-acetamido-2,6-dideoxy-alpha-D-glucose + NADP+ (R12556, EC 1.1.1.426). Catalysed by UDP-N-acetyl-alpha-D-quinovosamine dehydrogenase: AL072_07900. Alternatively: UDP-2-acetamido-4-dehydro-2,6-dideoxyglucose + NADH + H+ <=> UDP-2-acetamido-2,6-dideoxy-alpha-D-glucose + NAD+ (R12760, EC 1.1.1.426). Catalysed by UDP-N-acetyl-alpha-D-quinovosamine dehydrogenase: AL072_07900.

Further reactions:
- UDP-N-acetyl-alpha-D-glucosamine => UDP-2-acetamido-2,6-dideoxy-beta-L-arabino-hexos-4-ulose. UDP-N-acetyl-alpha-D-glucosamine <=> UDP-2-acetamido-2,6-dideoxy-beta-L-arabino-hexos-4-ulose + H2O (R09697, EC 4.2.1.115). Catalysed by UDP-N-acetylglucosamine 4,6-dehydratase: AL072_32355.
- CDP-4-dehydro-6-deoxy-D-glucose => CDP-4-dehydro-3,6-dideoxy-D-glucose. CDP-4-dehydro-3,6-dideoxy-D-glucose + NAD+ + H2O <=> CDP-4-dehydro-6-deoxy-D-glucose + NADH + H+ (R03391, EC 1.17.1.1). Catalysed by CDP-4-dehydro-6-deoxyglucose reductase, E3: AL072_06615; CDP-4-dehydro-6-deoxyglucose reductase, E1: AL072_31845.
- CDP-4-dehydro-6-deoxy-D-glucose => CDP-4-dehydro-3,6-dideoxy-D-glucose. CDP-4-dehydro-3,6-dideoxy-D-glucose + NADP+ + H2O <=> CDP-4-dehydro-6-deoxy-D-glucose + NADPH + H+ (R03392, EC 1.17.1.1). Catalysed by CDP-4-dehydro-6-deoxyglucose reductase, E3: AL072_06615; CDP-4-dehydro-6-deoxyglucose reductase, E1: AL072_31845.
- UDP-N-acetyl-alpha-D-glucosamine => UDP-N-acetyl-2-amino-2-deoxy-D-glucuronate. UDP-N-acetyl-alpha-D-glucosamine + 2 NAD+ + H2O <=> UDP-N-acetyl-2-amino-2-deoxy-D-glucuronate + 2 NADH + 2 H+ (R00421, EC 1.1.1.136). Catalysed by UDP-N-acetyl-D-glucosamine dehydrogenase: AL072_32520.
- UDP-glucuronate => UDP-D-xylose. UDP-glucuronate <=> UDP-D-xylose + CO2 (R01384, EC 4.1.1.35). Catalysed by UDP-glucuronate decarboxylase: AL072_32420.
- GDP-4-dehydro-6-deoxy-D-mannose => GDP-4-dehydro-3,6-dideoxy-alpha-D-mannose. GDP-4-dehydro-6-deoxy-D-mannose + L-Glutamate <=> GDP-4-dehydro-3,6-dideoxy-alpha-D-mannose + 2-Oxoglutarate + Ammonia (R11409, EC 4.2.1.168). Catalysed by GDP-4-dehydro-6-deoxy-alpha-D-mannose 3-dehydratase: AL072_31845.
- GDP-4-dehydro-6-deoxy-D-mannose => GDP-L-fucose. GDP-L-fucose + NADP+ <=> GDP-4-dehydro-6-deoxy-D-mannose + NADPH + H+ (R05692, EC 1.1.1.271). Catalysed by GDP-L-fucose synthase: AL072_25540, AL072_31715, AL072_31765.
- UDP-N-acetyl-D-mannosamine => UDP-N-acetyl-D-mannosaminouronate. UDP-N-acetyl-D-mannosamine + 2 NAD+ + H2O <=> UDP-N-acetyl-D-mannosaminouronate + 2 NADH + 2 H+ (R03317, EC 1.1.1.336). Catalysed by UDP-N-acetyl-D-mannosaminuronic acid dehydrogenase: AL072_25550.
- UDP-glucose <=> UDP-alpha-D-galactose (R00291, EC 5.1.3.2). Catalysed by UDP-glucose 4-epimerase: AL072_16820, AL072_20235, AL072_31610, AL072_32430.
- D-Glucose 1-phosphate => ADP-glucose. ATP + D-Glucose 1-phosphate <=> Diphosphate + ADP-glucose (R00948, EC 2.7.7.27). Catalysed by glucose-1-phosphate adenylyltransferase: glgC (AL072_02885).
- alpha-D-Glucose 6-phosphate <=> D-Fructose 6-phosphate (R13199, EC 5.3.1.9). Catalysed by glucose-6-phosphate isomerase: pgi (AL072_00835).
- N-Acetyl-D-glucosamine => N-Acetyl-alpha-D-glucosamine 1-phosphate. N-Acetyl-D-glucosamine + ATP <=> N-Acetyl-alpha-D-glucosamine 1-phosphate + ADP (R08968, EC 2.7.1.162, 2.7.1.-). Catalysed by N-acetylmuramate 1-kinase: AL072_05175.
- D-Fructose => D-Fructose 6-phosphate. ATP + D-Fructose <=> ADP + D-Fructose 6-phosphate (R00760, EC 2.7.1.4). Catalysed by fructokinase: AL072_01680, AL072_19195, AL072_29595.

Modules complete in this genome:
- dTDP-L-Rha biosynthesis, Glc-1P => dTDP-L-Rha (M00793)
- UDP-GlcNAc biosynthesis, prokaryotes, Fru-6P => UDP-GlcNAc (M00909)
- UDP-MurNAc biosynthesis, Fru-6P => UDP-MurNAc (M00995)
- GDP-L-Fuc biosynthesis, GDP-Man => GDP-L-Fuc (M01016)
- UDP-GlcA/GalA biosynthesis, UDP-Glc => UDP-GlcA => UDP-GalA (M00999)
- GDP-D-Rha4N biosynthesis, Fru-6P => GDP-D-Rha4N (M01006)
- GDP-Man biosynthesis, Fru-6P => GDP-Man (M01000)
